One subsystem of AGORA 1.03 Actinomyces turicensis ACS-279-V-Col4, a genome-scale metabolic model of Actinomyces turicensis ACS-279-V-Col4: 7 reactions and 7 genes.

- myo-inositol + NAD+ -> 2-Inosose + H+ + NADH in the cytosol. inositol 2 dehydrogenase (EC 1.1.1.18), encoded by g.28017.CDS.1287 or g.28017.CDS.1101.
- 2-Inosose -> D-2,3-Diketo 4-deoxy-epi-inositol + H2O in the cytosol. 2-Inosose dehydratase (EC 4.2.1.44), encoded by g.28017.CDS.1501.
- D-2,3-Diketo 4-deoxy-epi-inositol + H2O -> 2-deoxy-5-keto-D-gluconic acid + H+ in the cytosol. D-2,3-Diketo 4-deoxy-epi-inositol dehydratase (EC 3.7.1), encoded by g.28017.CDS.1070.
- 5-Deoxy glucuronic acid <-> 2-deoxy-5-keto-D-gluconic acid in the cytosol. 5-deoxy-glucuronate isomerase (EC 5.3.1.-), encoded by g.28017.CDS.1283.
- ATP + 2-deoxy-5-keto-D-gluconic acid -> ADP + 6-phosphonato-5-dehydro-2-deoxy-D-gluconate(3-) + H+ in the cytosol. 2-Deoxy-5-Keto-D-gluconate kinase (EC 2.7.1.92), encoded by g.28017.CDS.1283 and g.28017.CDS.1062.
- 6-phosphonato-5-dehydro-2-deoxy-D-gluconate(3-) -> Dihydroxyacetone phosphate + 3-oxopropanoate in the cytosol. 2-Deoxy-5-keto-D-gluconate 6-phosphate aldolase (EC 4.1.2.29), encoded by g.28017.CDS.1392.
- D-2,3-Diketo 4-deoxy-epi-inositol + H2O -> 5-Deoxy glucuronic acid + H+ in the cytosol. D-2,3-Dikety 4-deoxy-epi-inisitol dehydratase, encoded by g.28017.CDS.1070.

Subsystem: Inositol phosphate metabolism